One subsystem of Cricetulus griseus (cnapy-org/metabolic-pathway-maps), a genome-scale metabolic model of Cricetulus griseus: 14 reactions and 22 genes.

- 4-Aminobutanal + H2O + NAD+ => 4-Aminobutanoate + 2 H+ + NADH in the mitochondria. Aminobutyraldehyde dehydrogenase  mitochondrial (EC 1.2.1.-, 1.2.1.19, 1.2.1.3), encoded by Aldh2.
- L-Aspartate + H+ => Beta-Alanine + CO2 in the cytosol. Aspartate 1-decarboxylase (EC 4.1.1.11, 4.1.1.15), encoded by Gad1 or Gad2.
- Beta-Alanine + ATP + L-Histidine => ADP + Carn c + H+ + Phosphate in the cytosol. Carnosine synthase, encoded by Carns1.
- Beta-Alanine + ATP + L-Histidine => AMP + Carn c + H+ + Diphosphate in the cytosol. L-Histidine:beta-alanine ligase (AMP-forming) Alanine and aspartate metabolism / Histidine metabolism / beta-Alanine metabolism EC:6.3.2.11, no gene assigned.
- Beta-Aminopropion aldehyde + H2O + NAD+ => Beta-Alanine + 2 H+ + NADH in the mitochondria. Beta-Aminopropion aldehyde:NAD+ oxidoreductase (m), encoded by Aldh2 or Aldh1b1.
- 2-Oxoglutarate + Beta-Alanine <=> L-Glutamate + Malonate semialdehyde in the mitochondria. 3-Aminopropanoate:2-oxoglutarate aminotransferase (m) (EC 2.6.1.19, 2.6.1.55), encoded by Abat.
- H2O + Prpncoa m => 3hpcoa c in the mitochondria. 3-Hydroxypropionyl-CoA hydro-lyase, mitochondria (EC 4.2.1.116, 4.2.1.17), no gene assigned.
- 3hpcoa c + H2O => 3-Hydroxypropanoate + CoA + H+ in the mitochondria. 3-hydroxyisobutyryl-Coenzyme A hydrolase (mitochondrial) (EC 3.1.2.4), encoded by Hibch.
- H2O + Prpncoa m => 3hpcoa c in the peroxisome/glyoxysome. Propenoyl-CoA hydrolase (x) (EC 4.2.1.116, 4.2.1.17), encoded by Hsd17b4 or Ehhadh or Ech1.
- Homocarnosine + H2O => 4-Aminobutanoate + L-Histidine in the cytosol. Alpha-Aminobutyryl histidine hydrolase Urea cycle and metabolism of amino groups EC:3.4.13.3 (EC 3.4.13.18, 3.4.13.20), encoded by Cndp1.
- H2O + O2 + Spermidine => 1 3 Diaminopropane + 4-Aminobutanal + Hydrogen peroxide in the cytosol. Spermidine:(acceptor) oxidoreductase, encoded by Smox.
- 1 3 Diaminopropane + H2O + O2 => Beta-Aminopropion aldehyde + Hydrogen peroxide + Ammonium in the cytosol. 1,3-Diaminopropane:oxygen oxidoreductase (deaminating), encoded by Aoc2 or Aoc3 or LOC100771382 or LOC100763954.
- Beta-Aminopropion aldehyde + H2O + NAD+ => Beta-Alanine + 2 H+ + NADH in the cytosol. Beta-Aminopropion aldehyde NAD+ oxidoreductase, encoded by Aldh9a1 or LOC100757658 or Aldh7a1 or Aldh1b1.
- 4-Aminobutanal + H2O + NAD+ => 4-Aminobutanoate + 2 H+ + NADH in the cytosol. Aminobutyraldehyde dehydrogenase (EC 1.2.1.-, 1.2.1.19, 1.2.1.3), encoded by LOC100768367 or Aldh9a1 or LOC100761706 or LOC100768654.

Subsystem: BETA-ALANINE METABOLISM